Aminoacyl-tRNA biosynthesis in Natronomonas moolapensis (strain DSM 18674 / JCM 14361 / 8.8.11)
Subsystem of Path2Models BMID000000142162, a genome-scale metabolic model of Natronomonas moolapensis (strain DSM 18674 / JCM 14361 / 8.8.11). It holds 21 reactions and 24 genes.
The model assigns no subsystems; reactions are grouped by the KEGG pathway of their KEGG reaction, so a group may be only a fragment of its pathway. Arrows are two-way because the pipeline did not curate directions.

- H(+) + ATP + L-cysteine zwitterion + tRNA(Cys) ⇌ diphosphate(3-) + AMP + L-cysteinyl-tRNA(Cys) in the intracellular. L-Cysteine:tRNA(Cys) ligase (AMP-forming) (EC 6.1.1.16), encoded by cysS.
- ATP + L-glutamate + tRNA(Glu) ⇌ diphosphate(3-) + AMP + L-glutamyl-tRNA(Glu) in the intracellular. L-glutamate:tRNA(Glu) ligase (AMP-forming) (EC 6.1.1.17, 6.1.1.24), encoded by NMLP_RS08235.
- H2O + ATP + L-glutamine zwitterion + L-glutamyl-tRNA(Glu) ⇌ 2 H(+) + ADP + L-glutamate + Gln-tRNA(Gln) + phosphate in the intracellular. Glu-tRNA(Gln):L-glutamine amido-ligase(ADP-forming) (EC 6.3.5.7), encoded by gatC or gatA or gatE or gatB or gatD.
- H2O + ATP + L-glutamine zwitterion + L-aspartyl-tRNA(Asn) ⇌ 2 H(+) + ADP + L-glutamate + Asn-tRNA(Asn) + phosphate in the intracellular. Asp-tRNA(Asn):L-glutamine amido-ligase (ADP-forming) (EC 6.3.5.6), encoded by gatC or gatA or gatB.
- H(+) + diphosphate(3-) + AMP + L-isoleucyl-tRNA(Ile) ⇌ L-isoleucine zwitterion + ATP + tRNA(Ile) in the intracellular. L-Isoleucine:tRNA(Ile) ligase (AMP-forming) (EC 6.1.1.5), encoded by ileS.
- H(+) + diphosphate(3-) + AMP + L-histidyl-tRNA(His) ⇌ L-histidine zwitterion + ATP + tRNA(His) in the intracellular. L-Histidine:tRNA(His) ligase (AMP-forming) (EC 6.1.1.21), encoded by hisS.
- H(+) + diphosphate(3-) + AMP + L-phenylalanyl-tRNA(Phe) ⇌ ATP + tRNA(Phe) + L-phenylalanine in the intracellular. L-Phenylalanine:tRNA(Ala) ligase (AMP-forming) (EC 6.1.1.20), encoded by NMLP_RS16235 or pheS.
- 2 H(+) + diphosphate(3-) + AMP + Arg-tRNA(Arg) ⇌ ATP + L-argininium(1+) + tRNA(Arg) in the intracellular. L-Arginine:tRNA(Arg) ligase (AMP-forming) (EC 6.1.1.19), encoded by argS.
- H(+) + diphosphate(3-) + AMP + glycyl-tRNA(Gly) ⇌ glycine + ATP + tRNA(Gly) in the intracellular. glycine:tRNA(Gly) ligase (AMP-forming) (EC 6.1.1.14), encoded by glyS.
- ATP + L-aspartate(1-) + tRNA(Asp) ⇌ diphosphate(3-) + AMP + L-aspartyl-tRNA(Asn) in the intracellular. L-Aspartate:tRNA(Asp) ligase (AMP-forming) (EC 6.1.1.12, 6.1.1.23), encoded by aspS.
- H(+) + diphosphate(3-) + AMP + L-seryl-tRNA(Ser) ⇌ ATP + L-serine + tRNA(Ser) in the intracellular. L-Serine:tRNA(Ser) ligase (AMP-forming) (EC 6.1.1.11), encoded by serS.
- H(+) + ATP + L-serine + tRNA(Sec) ⇌ diphosphate(3-) + AMP + L-seryl-tRNA(Sec) in the intracellular. L-serine:tRNASec ligase (AMP-forming) (EC 6.1.1.11), encoded by serS.
- H(+) + diphosphate(3-) + AMP + Met-tRNA(Met) ⇌ ATP + L-methionine zwitterion + tRNA(Met) in the intracellular. L-Methionine:tRNAMet ligase (AMP-forming) (EC 6.1.1.10), encoded by metG.
- H(+) + diphosphate(3-) + AMP + L-valyl-tRNA(Val) ⇌ L-valine zwitterion + ATP + tRNA(Val) in the intracellular. L-Valine:tRNAVal ligase (AMP-forming) (EC 6.1.1.9), encoded by NMLP_RS13025.
- H(+) + diphosphate(3-) + AMP + Ala-tRNA(Ala) ⇌ ATP + L-alanine zwitterion + tRNA(Ala) in the intracellular. L-Alanine:tRNA(Ala) ligase (AMP-forming) (EC 6.1.1.7), encoded by alaS.
- H(+) + ATP + L-lysinium(1+) + MNXM95609 ⇌ diphosphate(3-) + AMP + L-lysyl-tRNA(Lys) in the intracellular. L-Lysine:tRNALys ligase (AMP-forming) (EC 6.1.1.6), encoded by lysS.
- H(+) + diphosphate(3-) + AMP + Leu-tRNA(Leu) ⇌ L-leucine zwitterion + ATP + tRNA(Leu) in the intracellular. L-Leucine:tRNA(Leu) ligase (AMP-forming) (EC 6.1.1.4), encoded by leuS.
- H(+) + diphosphate(3-) + AMP + L-threonyl-tRNA(Thr) ⇌ L-threonine zwitterion + ATP + tRNA(Thr) in the intracellular. L-Threonine:tRNA(Thr) ligase (AMP-forming) (EC 6.1.1.3), encoded by thrS.
- H(+) + diphosphate(3-) + AMP + L-tryptophyl-tRNA(Trp) ⇌ ATP + tRNA(Trp) + L-tryptophan zwitterion in the intracellular. L-Tryptophan -tRNA(Trp) ligase (AMP-forming) (EC 6.1.1.2), encoded by NMLP_RS12175.
- H(+) + diphosphate(3-) + AMP + L-tyrosyl-tRNA(Tyr) ⇌ ATP + L-tyrosine zwitterion + tRNA(Tyr) in the intracellular. L-Tyrosine:tRNA(Tyr) ligase (AMP-forming) (EC 6.1.1.1), encoded by NMLP_RS08730.
- H(+) + diphosphate(3-) + AMP + L-prolyl-tRNA(Pro) ⇌ L-proline + ATP + tRNA(Pro) in the intracellular. L-proline:tRNA(Pro) ligase (AMP-forming) (EC 6.1.1.15), encoded by proS.